One subsystem of Path2Models BMID000000142290, a genome-scale metabolic model of Deinococcus gobiensis (strain DSM 21396 / JCM 16679 / CGMCC 1.7299 / I-0): 5 reactions and 7 genes.
The model assigns no subsystems; reactions are grouped by the KEGG pathway of their KEGG reaction, so a group may be only a fragment of its pathway. Arrows are two-way because the pipeline did not curate directions.

- H2O + citraconate(2-) ⇌ D-erythro-3-methylmalate(2-) in the intracellular. R03898 (EC 4.2.1.35), encoded by DGo_CA1077 or DGo_CA1080. KEGG R03898.
- NADH(2-) + CO(2) + 2-oxobutanoate ⇌ D-erythro-3-methylmalate(2-) + NAD(+) in the intracellular. (2R,3S)-3-methylmalate:NAD+ oxidoreductase (EC 1.1.1.85, 1.1.1.n5), encoded by DGo_CA1081. KEGG R00994.
- H2O + citraconate(2-) ⇌ D-citramalate(2-) in the intracellular. (R)-2-Methylmalate hydro-lyase (EC 4.2.1.35), encoded by DGo_CA1077 or DGo_CA1080. KEGG R03896.
- H(+) + 2 pyruvate ⇌ CO(2) + 2-acetyllactate in the intracellular. pyruvate:pyruvate acetaldehydetransferase (decarboxylating) (EC 2.2.1.6, 4.1.3.18), encoded by DGo_CA1927 or DGo_CA1928. KEGG R00006, R00226.
- CoA + itaconate(2-) + ATP ⇌ itaconyl-CoA(5-) + ADP + phosphate in the intracellular. Itaconate:CoA ligase (ADP-forming) (EC 6.2.1.5), encoded by DGo_CA1596 or DGo_CA1597. KEGG R02404.

Genes: DGo_CA1077, DGo_CA1080, DGo_CA1081, DGo_CA1927, DGo_CA1928, DGo_CA1596, DGo_CA1597

Subsystem: C5-Branched dibasic acid metabolism